One subsystem of EMBL GEMs Enterococcus faecalis V583, a genome-scale metabolic model of Enterococcus faecalis V583: 3 reactions and 2 genes.
The model file names no subsystems; reactions are grouped by the subsystem or pathway that their identifiers have in BiGG, VMH, KEGG or MetaCyc, so a group may be only a fragment of its pathway.

1. Glycerate kinase, EC 2.7.1.31
   ATP + (R)-Glycerate → 3-Phospho-D-glycerate + ADP + H+  (cytosol)
   Genes: NP_816284.1

2. Glycolate dehydrogenase (NAD), EC 1.1.1.79
   Glyoxylate + H+ + NADH → Glycolate + NAD+  (cytosol)
   Genes: NP_816749.1

3. Glycolate dehydrogenase (NADP), EC 1.1.1.79
   Glyoxylate + H+ + NADPH → Glycolate + NADP+  (cytosol)
   Genes: NP_816749.1

Subsystem: Glyoxylate Metabolism